Cardiolipin Biosynthesis CL(12:0/18:1(9Z)/18:1(9Z)/18:1(11Z)) (SMP0007150, PW008008)

Organism: Saccharomyces cerevisiae
Category: Metabolic

Description:
The biosynthesis of cardiolipin (CL) begins in the endoplasmic reticulum. Glycerone phosphate interacts with an NADPH resulting in the release of NADP and glycerol 3-phosphate. Glycerol 3-phosphate reacts with glycerol-3-phosphate O-acyltransferase resulting in the release of 1-acyl-sn-glycerol 3-phosphate (lysophosphatidic acid or LysoPA). The resulting compound reacts with an acyl-CoA via lysophosphatidate acyltransferase, resulting in the release of a phosphatidic acid (PA or 1,2-diacyl-sn-glycerol 3-phosphate). Phosphatidic acid is transported to the mitochondrial outer membrane. Once in, it gets transported into the mitochondrial inner membrane. The phosphatidic acid reacts with cytidine triphosphate through a phosphatidate cytidyltransferase resulting in the release of a CDP-diacylglycerol (CDP-DG). The resulting compound reacts with a glycerol 3-phosphate through a CDP-diacylglycerol-glycerol-3-phosphate 3-phosphatidyltransferase resulting in the release of cytidine monophosphate and phosphatidylglycerophosphate (PGP). PGP reacts with phosphatidylglycerophosphatase GEP4 resulting in the release of phosphatidylglycerol (PG). PG reacts with a CDP-DG through a cardiolipin synthase resulting in the release of CL and cytidine monophosphate. Cardiolipin remodelling begins with the removal of an acyl chain to form 1-monolysocardiolipin (1-MLCL) via the lipase Cld1p. This is followed by the enzyme Taz1p transferring an acyl chain from a phospholipid (e.g. phosphatidylcholine) to reform cardiolipin.

Reactions:
1. Hydrogen Ion + Glycerone phosphate + NADPH => NADP + Glycerol 3-phosphate
2. (2E)-Hexadecenoyl-CoA + Glycerol 3-phosphate => Coenzyme A + 1-palmitoylglycerol 3-phosphate; catalysed by Glycerol-3-phosphate O-acyltransferase (GPT2, SCT1)
3. Palmityl-CoA + 1-palmitoylglycerol 3-phosphate => Coenzyme A + PA(12:0/18:1(9Z)); catalysed by oleoyl-CoA: lysophosphatidate acyltransferase (LOA1, ALE1, TGL4, SLC1, TGL5)
4. Transport: PA(12:0/18:1(9Z)) [Endoplasmic Reticulum] => PA(12:0/18:1(9Z)) [Mitochondrial Outer Membrane]; transporter: ERMES COMPLEX (MMM1, MDM12, MDM10, MDM34)
5. Transport: PA(12:0/18:1(9Z)) [Mitochondrial Outer Membrane] => PA(12:0/18:1(9Z)) [Inner Membrane]; transporter: Ups1/Mdm35p heterodimer (UPS1, MDM35)
6. PA(12:0/18:1(9Z)) + Cytidine triphosphate + Hydrogen Ion => CDP-DG(12:0/18:1(9Z)) + Pyrophosphate; catalysed by Phosphatidate cytidylyltransferase (CDS1, TAM41); EC 2.7.7.41
7. CDP-DG(12:0/18:1(9Z)) + Glycerol 3-phosphate => Cytidine monophosphate + Hydrogen Ion + PGP(12:0/18:1(9Z)); catalysed by CDP-diacylglycerol--glycerol-3-phosphate 3-phosphatidyltransferase (PGS1); EC 2.7.8.5
8. Water + PGP(12:0/18:1(9Z)) => Phosphate + PG(12:0/18:1(9Z)); catalysed by Phosphatidylglycerophosphatase GEP4, mitochondrial (GEP4); EC 3.1.3.27
9. CDP-DG(18:1(9Z)/18:1(11Z)) + PG(12:0/18:1(9Z)) => Cytidine monophosphate + Hydrogen Ion + CL(12:0/18:1(9Z)/18:1(9Z)/18:1(11Z)); catalysed by Cardiolipin synthase (CMP-forming) (CRD1); EC 2.7.8.41
10. CL(12:0/18:1(9Z)/18:1(9Z)/18:1(11Z)) => CL(12:0/18:1(9Z)/18:1(9Z)/18:1(11Z)) (the change is not specified)
11. CL(12:0/18:1(9Z)/18:1(9Z)/18:1(11Z)) => 1-MLCL(0:0/16:0/16:0/16:0); catalysed by lipase Cldp1 (CENPK1137D_3078)
12. 1-MLCL(0:0/16:0/16:0/16:0) => 2-MLCL(16:0/16:0/16:0/0:0)
13. 2-MLCL(16:0/16:0/16:0/0:0) => 2-MLCL(16:0/16:0/16:0/0:0) (the change is not specified)
14. 2-MLCL(16:0/16:0/16:0/0:0) => CL(12:0/18:1(9Z)/18:1(9Z)/18:1(11Z)); catalysed by transacylase Taz1p (CENPK1137D_1833)

Proteins:
Glycerol-3-phosphate O-acyltransferase 2 (GPT2, P36148); Glycerol-3-phosphate O-acyltransferase 1 (SCT1, P32784); acyl-CoA:lyso-phospholipid acyltransferase (ALE1, Q08548); Probable 1-acyl-sn-glycerol-3-phosphate acyltransferase (SLC1, P33333); Lipase 4 (TGL4, P36165); Lysophosphatidic acid:oleoyl-CoA acyltransferase 1 (LOA1, Q06508); Lipase 5 (TGL5, Q12043); CDP-diacylglycerol--glycerol-3-phosphate 3-phosphatidyltransferase (PGS1, P25578); Phosphatidate cytidylyltransferase, mitochondrial (TAM41, P53230); Phosphatidylglycerophosphatase GEP4, mitochondrial (GEP4, P38812); Protein UPS1, mitochondrial (UPS1, Q05776); Mitochondrial distribution and morphology protein 34 (MDM34, P53083); Phosphatidate cytidylyltransferase (CDS1, P38221); Mitochondrial distribution and morphology protein 35 (MDM35, O60200); Maintenance of mitochondrial morphology protein 1 (MMM1, P41800); Mitochondrial distribution and morphology protein 10 (MDM10, P18409); Mitochondrial distribution and morphology protein 12 (MDM12, Q92328); Cardiolipin synthase (CMP-forming) (CRD1, Q07560); lipase Cldp1 (CENPK1137D_3078, N1P9W4); transacylase Taz1p (CENPK1137D_1833, N1NWI7)

Metabolites:
(2E)-Hexadecenoyl-CoA; 1-MLCL(0:0/16:0/16:0/16:0); 1-palmitoylglycerol 3-phosphate; 2-MLCL(16:0/16:0/16:0/0:0); CDP-DG(12:0/18:1(9Z)); CDP-DG(18:1(9Z)/18:1(11Z)); CL(12:0/18:1(9Z)/18:1(9Z)/18:1(11Z)); Coenzyme A; Cytidine monophosphate; Cytidine triphosphate; Glycerol 3-phosphate; Glycerone phosphate; Hydrogen Ion; NADP; NADPH; PA(12:0/18:1(9Z)); PG(12:0/18:1(9Z)); PGP(12:0/18:1(9Z)); Palmityl-CoA; Phosphate; Pyrophosphate; Water